Phosphatidylcholine Biosynthesis PC(20:0/15:0) (SMP0014565, PW015436)

Organism: Homo sapiens
Category: Metabolite Pathway / Metabolic

Description
Phosphatidylcholines (PC) are a class of phospholipids that incorporate a phosphocholine headgroup into a diacylglycerol backbone. They are the most abundant phospholipid in eukaryotic cell membranes and has both structural and signalling roles. In eukaryotes, there exist two phosphatidylcholine biosynthesis pathways: the Kennedy pathway and the methylation pathway. The Kennedy pathway begins with the direct phosphorylation of free choline into phosphocholine followed by conversion into CDP-choline and subsequently phosphatidylcholine. It is the major synthesis route in animals. The methylation pathway involves the 3 successive methylations of phosphatidylethanolamine to form phosphatidylcholine. The first reaction of the Kennedy pathway involves the cytosol-localized enzyme choline/ethanolamine kinase catalyzing the conversion of choline into phosphocholine. Second, choline-phosphate cytidylyltransferase, localized to the endoplasmic reticulum membrane, catalyzes the conversion of phosphocholine to CDP-choline. Last, choline/ethanolaminephosphotransferase catalyzes phosphatidylcholine biosynthesis from CDP-choline. It requires either magnesium or manganese ions as cofactors. A parallel Kennedy pathway forms phosphatidylethanolamine from ethanolamine - the only difference being a different enzyme, ethanolamine-phosphate cytidylyltransferase, catalyzing the second step. Phosphatidylethanolamine is also synthesized from phosphatidylserine in the mitochondrial membrane by phosphatidylserine decarboxylase. Phosphatidylethanolamine funnels into the methylation pathway in which phosphatidylethanolamine N-methyltransferase (PEMT) then catalyzes three sequential N-methylation steps to convert phosphatidylethanolamine to phosphatidylcholine. PEMT uses S-adenosyl-L-methionine as a methyl donor.

Proteins
Phosphatidylethanolamine N-methyltransferase (PEMT, Q9UBM1); Phosphatidylserine decarboxylase proenzyme (PISD, Q9UG56); Ethanolamine-phosphate cytidylyltransferase (PCYT2, Q99447); Choline/ethanolaminephosphotransferase 1 (CEPT1, Q9Y6K0); Choline kinase alpha (CHKA, P35790); Choline-phosphate cytidylyltransferase A (PCYT1A, P49585)

Metabolites
Adenosine diphosphate; Adenosine triphosphate; CDP-Choline; CDP-Ethanolamine; Carbon dioxide; Choline; Cytidine monophosphate; Cytidine triphosphate; DG(20:0/15:0/0:0); Ethanolamine; Hydrogen Ion; O-Phosphoethanolamine; PC(20:0/15:0); PE(20:0/15:0); PE-NMe(20:0/15:0); PE-NMe2(20:0/15:0); PS(20:0/15:0); Phosphorylcholine; Pyrophosphate; S-Adenosylhomocysteine; S-Adenosylmethionine

Steps
1. PS(20:0/15:0) => PE(20:0/15:0) + Carbon dioxide; enzyme: Phosphatidylserine decarboxylase proenzyme (PISD)
2. PE(20:0/15:0) + S-Adenosylmethionine => S-Adenosylhomocysteine + PE-NMe(20:0/15:0); enzyme: Phosphatidylethanolamine N-methyltransferase (PEMT)
3. PE-NMe(20:0/15:0) + S-Adenosylmethionine => S-Adenosylhomocysteine + PE-NMe2(20:0/15:0); enzyme: Phosphatidylethanolamine N-methyltransferase (PEMT); EC 2.1.1.71
4. PE-NMe2(20:0/15:0) + S-Adenosylmethionine => PC(20:0/15:0) + S-Adenosylhomocysteine; enzyme: Phosphatidylethanolamine N-methyltransferase (PEMT); EC 2.1.1.71
5. Ethanolamine + Adenosine triphosphate => Adenosine diphosphate + Hydrogen Ion + O-Phosphoethanolamine; enzyme: Choline kinase alpha (CHKA); EC 2.7.1.82
6. Cytidine triphosphate + O-Phosphoethanolamine => CDP-Ethanolamine + Pyrophosphate; enzyme: Ethanolamine-phosphate cytidylyltransferase (PCYT2); EC 2.7.7.14
7. CDP-Ethanolamine + DG(20:0/15:0/0:0) => Cytidine monophosphate + PE(20:0/15:0); enzyme: Choline/ethanolaminephosphotransferase 1 (CEPT1)
8. Choline + Adenosine triphosphate => Adenosine diphosphate + Phosphorylcholine; enzyme: Choline kinase alpha (CHKA)
9. Cytidine triphosphate + Phosphorylcholine => CDP-Choline + Pyrophosphate; enzyme: Choline-phosphate cytidylyltransferase A (PCYT1A); EC 2.7.7.15
10. CDP-Choline + DG(20:0/15:0/0:0) => Cytidine monophosphate + PC(20:0/15:0) + Hydrogen Ion; enzyme: Choline/ethanolaminephosphotransferase 1 (CEPT1)

References
PMID 19915674, PMID 22791820, PMID 10893425, PMID 24387990, PMID 24387991, PMID 7918629, PMID 9083101, PMID 14702039